Lactobacillus brevis strain JK09-- (Tjmoutinho/Lactobacillus): Alanine, aspartate and glutamate metabolism
Organism: Levilactobacillus brevis
11 reactions and 13 genes.
The model file names no subsystems; reactions are grouped by the subsystem or pathway that their identifiers have in BiGG, VMH, KEGG or MetaCyc, so a group may be only a fragment of its pathway.

1. Succinate-semialdehyde:NADP+ oxidoreductase, EC 1.2.1.16, 1.2.1.79
   H2O + NADP + 4-Oxobutanoate => NADPH + Succinate + 2 H+  (cytosol)
   Genes: 1580_._132_._peg_._1375 or 1580_._132_._peg_._262

2. N-Acetyl-L-aspartate amidohydrolase, EC 3.5.1.15
   H2O + N-Acetyl-L-aspartate <=> Acetate + L-Aspartate  (cytosol)
   Genes: 1580_._132_._peg_._620

3. L-aspartate:L-glutamine amido-ligase (AMP-forming), EC 6.3.5.4
   H2O + ATP + L-Aspartate + L-Glutamine => PPi + AMP + L-Glutamate + 2 H+ + L-Asparagine  (cytosol)
   Genes: 1580_._132_._peg_._583

4. L-Glutamate:ammonia ligase (ADP-forming), EC 6.3.1.2
   ATP + NH3 + L-Glutamate => ADP + Phosphate + L-Glutamine + H+  (cytosol)
   Genes: 1580_._132_._peg_._2331

5. L-Aspartate:2-oxoglutarate aminotransferase, EC 2.6.1.1
   2-Oxoglutarate + L-Aspartate <=> L-Glutamate + Oxaloacetate  (cytosol)
   Genes: 1580_._132_._peg_._711 or 1580_._132_._peg_._73

6. L-glutamate 1-carboxy-lyase (4-aminobutanoate-forming), EC 4.1.1.15
   L-Glutamate + H+ => CO2 + GABA  (cytosol)
   Genes: 1580_._132_._peg_._1612 or 1580_._132_._peg_._344

7. L-Asparagine amidohydrolase, EC 3.5.1.1, 3.5.1.38
   H2O + L-Asparagine => NH3 + L-Aspartate  (cytosol)
   Genes: 1580_._132_._peg_._1602

8. L-Aspartate:ammonia ligase (AMP-forming), EC 6.3.1.1, 6.3.5.4
   ATP + NH3 + L-Aspartate => PPi + AMP + 2 H+ + L-Asparagine  (cytosol)
   Genes: 1580_._132_._peg_._1889

9. Succinate-semialdehyde:NAD+ oxidoreductase, EC 1.2.1.16, 1.2.1.24
   H2O + NAD + 4-Oxobutanoate => NADH + Succinate + 2 H+  (cytosol)
   Genes: 1580_._132_._peg_._1375 or 1580_._132_._peg_._262

10. Carbon-dioxide:ammonia ligase (ADP-forming,carbamate-phosphorylating), EC 6.3.4.16, 6.3.4.16-
   H2O + 2 ATP + CO2 + NH3 <=> 2 ADP + Phosphate + 3 H+ + Carbamoylphosphate  (cytosol)
   Genes: 1580_._132_._peg_._116

11. L-Alanine:NAD+ oxidoreductase (deaminating), EC 1.4.1.1
   H2O + NAD + L-Alanine <=> NADH + NH3 + Pyruvate + H+  (cytosol)
   Genes: 1580_._132_._peg_._1080

Genes: 1580_._132_._peg_._1375, 1580_._132_._peg_._262, 1580_._132_._peg_._583, 1580_._132_._peg_._620, 1580_._132_._peg_._1889, 1580_._132_._peg_._2331, 1580_._132_._peg_._116, 1580_._132_._peg_._1080, 1580_._132_._peg_._711, 1580_._132_._peg_._73, 1580_._132_._peg_._1612, 1580_._132_._peg_._344, 1580_._132_._peg_._1602